Organism: Bos taurus
Category: Metabolic

## Summary
A triglyceride (TG, triacylglycerol, TAG, or triacylglyceride) is an ester derived from glycerol and three fatty acids. Triglycerides are the main constituents of body fat in humans and other animals, as well as vegetable fat. They are also present in the blood to enable the bidirectional transference of adipose fat and blood glucose from the liver, and are a major component of human skin oils (Wikipedia). De novo biosynthesis of triglycerides is also known as the phosphatidic acid pathway, and it is mainly associated with the liver and adipose tissue. All membrane-localized enzymes are coloured dark green in the image. First, dihydroxyacetone phosphate (or glycerone phosphate) from glycolysis is used by the cytosolic enzyme glycerol-3-phosphate dehydrogenase [NAD(+)] to synthesize sn-glycerol 3-phosphate. Second, the mitochondrial outer membrane enzyme glycerol-3-phosphate acyltransferase esterifies an acyl-group to the sn-1 position of sn-glycerol 3-phosphate to form 1-acyl-sn-glycerol 3-phosphate (lysophosphatidic acid or LPA). The next three steps are localized to the endoplasmic reticulum membrane. The enzyme 1-acyl-sn-glycerol-3-phosphate acyltransferase converts LPA into phosphatidic acid (1,2-diacyl-sn-glycerol 3-phosphate) by esterifying an acyl-group to the sn-2 position of the glycerol backbone. Next, magnesium-dependent phosphatidate phosphatase catalyzes the conversion of phosphatidic acid into diacylglycerol. Last, the enzyme diacylglycerol O-acyltransferase synthesizes triacylglycerol from diacylglycerol and a fatty acyl-CoA.

## Reactions
1. NADH + Dihydroxyacetone phosphate + Hydrogen Ion => NAD + Glycerol 3-phosphate; enzyme: Glycerol-3-phosphate dehydrogenase [NAD(+)], cytoplasmic (GPD1)
2. gamma-Linolenoyl-CoA + Glycerol 3-phosphate => Coenzyme A + LPA(18:3(6Z,9Z,12Z)/0:0); enzyme: Dihydroxyacetone phosphate acyltransferase (GNPAT)
3. Transport: LPA(18:3(6Z,9Z,12Z)/0:0) [Mitochondrial Outer Membrane] => LPA(18:3(6Z,9Z,12Z)/0:0) [Endoplasmic Reticulum Membrane]
4. Dihomo-gamma-Linolenoyl-CoA + LPA(18:3(6Z,9Z,12Z)/0:0) => Coenzyme A + PA(18:3(6Z,9Z,12Z)/20:3(8Z,11Z,14Z)); enzyme: 1-acyl-sn-glycerol-3-phosphate acyltransferase alpha (AGPAT1)
5. PA(18:3(6Z,9Z,12Z)/20:3(8Z,11Z,14Z)) + Water => DG(18:3(6Z,9Z,12Z)/20:3(8Z,11Z,14Z)/0:0) + Phosphate; enzyme: Lipin 1 (LPIN1)
6. Osbondoyl-CoA + DG(18:3(6Z,9Z,12Z)/20:3(8Z,11Z,14Z)/0:0) => Coenzyme A + TG(18:3(6Z,9Z,12Z)/20:3(8Z,11Z,14Z)/22:5(4Z,7Z,10Z,13Z,16Z)); enzyme: Diacylglycerol O-acyltransferase 1 (DGAT1)

## Linked pathways
Glycolysis via Dihydroxyacetone phosphate

## Proteins
Glycerol-3-phosphate dehydrogenase [NAD(+)], cytoplasmic (GPD1, Q5EA88); Dihydroxyacetone phosphate acyltransferase (GNPAT, A4IF87); Lipin 1 (LPIN1, E1BPE8); Diacylglycerol O-acyltransferase 1 (DGAT1, Q8MK44); 1-acyl-sn-glycerol-3-phosphate acyltransferase alpha (AGPAT1, Q95JH2)

## Metabolites
Coenzyme A; DG(18:3(6Z,9Z,12Z)/20:3(8Z,11Z,14Z)/0:0); Dihomo-gamma-Linolenoyl-CoA; Dihydroxyacetone phosphate; Glycerol 3-phosphate; Hydrogen Ion; LPA(18:3(6Z,9Z,12Z)/0:0); NAD; NADH; Osbondoyl-CoA; PA(18:3(6Z,9Z,12Z)/20:3(8Z,11Z,14Z)); Phosphate; TG(18:3(6Z,9Z,12Z)/20:3(8Z,11Z,14Z)/22:5(4Z,7Z,10Z,13Z,16Z)); Water; gamma-Linolenoyl-CoA

Pathway: De Novo Triacylglycerol Biosynthesis TG(18:3(6Z,9Z,12Z)/20:3(8Z,11Z,14Z)/22:5(4Z,7Z,10Z,13Z,16Z)) (SMP0075738, PW076754)